2702.97 (emmamglass/Gardnerella_Pangenome): Pyrimidine metabolism
Organism: Gardnerella vaginalis
38 reactions and 51 genes.
The model file names no subsystems; reactions are grouped by the subsystem or pathway that their identifiers have in BiGG, VMH, KEGG or MetaCyc, so a group may be only a fragment of its pathway.
Identifiers like gvg:HMPREF0421_21208 are KEGG genes, often of other species, which seem to stand in for this genome's matching genes.

1. UTP:RNA uridylyltransferase (rxn05848_c), EC 2.7.7.48, 2.7.7.52, 2.7.7.6
   PPi => UTP  (cytosol)
   Genes: gvg:HMPREF0421_21208 or gvg:HMPREF0421_21258 or gvh:HMPREF9231_0803 or gvg:HMPREF0421_21209

2. CTP synthase (rxn33242_c), EC 6.3.4.2
   H2O + ATP + L-Glutamine + UTP => ADP + Phosphate + L-Glutamate + CTP + 2 H+  (cytosol)
   Genes: gvg:HMPREF0421_21084

3. CTP aminohydrolase (rxn00407_c), EC 3.5.4.13
   H2O + CTP + H+ <=> NH3 + UTP  (cytosol)
   Genes: gvg:HMPREF0421_20194

4. Utp:Ammonia Ligase (Adp-Forming) (rxn32058_c), EC 6.3.4.2
   ATP + NH3 + UTP => ADP + Phosphate + CTP + 2 H+  (cytosol)
   Genes: gvg:HMPREF0421_21084

5. Ctp:Rna Cytidylyltransferase (Dna-Directed) (rxn05847_c), EC 2.7.7.48, 2.7.7.6
   PPi => CTP  (cytosol)
   Genes: gvg:HMPREF0421_21208 or gvg:HMPREF0421_21258 or gvh:HMPREF9231_0803 or gvg:HMPREF0421_21209

6. Deoxycytidine Triphosphate:Dna Deoxynucleotidyltransferase (Dna-Directed) (rxn05818_c), EC 2.7.7.7
   PPi => dCTP  (cytosol)
   Genes: gvg:HMPREF0421_20519 or gvg:HMPREF0421_20270 or gvg:HMPREF0421_20779 or gvg:HMPREF0421_20562 or gvg:HMPREF0421_20127 or gvh:HMPREF9231_0826 or sti:Sthe_0940 or gvg:HMPREF0421_20044 or hho:HydHO_0530 or gvg:HMPREF0421_21184 or sphd:HY78_02190 or brm:Bmur_2247

7. Dctp Deaminase (rxn32567_c), EC 3.5.4.13
   H2O + H+ + dCTP <=> NH3 + dUTP  (cytosol)
   Genes: gvg:HMPREF0421_20194

8. Dutp Pyrophosphatase (rxn32257_c), EC 3.6.1.19, 3.6.1.23
   dUTP + H2O => PPi + dUMP + 2 H+  (cytosol)
   Genes: gvg:HMPREF0421_20624 or cst:CLOST_0588 or hadh:FRZ61_49710 or gvg:HMPREF0421_20398

9. ATP:dUMP phosphotransferase (rxn30447_c), EC 2.7.4.4, 2.7.4.9
   ATP + H+ + dUMP <=> ADP + dUDP  (cytosol)
   Genes: gvg:HMPREF0421_20269

10. 2'-Deoxyuridine 5'-diphosphate:oxidized-thioredoxin (rxn30431_c), EC 1.17.4.1
   UDP + trdrd <=> dUDP + H2O + trdox  (cytosol)
   Genes: gvg:HMPREF0421_21333 or gvg:HMPREF0421_21332 or mev:Metev_0772

11. 2'-Deoxycytidine diphosphate:oxidized-thioredoxin 2'-oxidoreductase (rxn30430_c), EC 1.17.4.1
   CDP + trdrd <=> dCDP + H2O + trdox  (cytosol)
   Genes: gvg:HMPREF0421_21333 or gvg:HMPREF0421_21332 or mev:Metev_0772

12. Cytidylate Kinase (rxn28376_c), EC 2.7.4.14, 2.7.4.25
   dCMP + ATP + H+ <=> ADP + dCDP  (cytosol)
   Genes: ske:Sked_19860

13. Thioredoxin Reductase (Nadph) (rxn32758_c), EC 1.6.4.5, 1.8.1.9
   NADPH + H+ + trdox <=> NADP + trdrd  (cytosol)
   Genes: tvo:TVG1183005 or tsm:ASU32_13775 or cmr:Cycma_1744 or gvg:HMPREF0421_20118

14. 5,10-Methylenetetrahydrofolate:dUMP C-methyltransferase (rxn32556_c), EC 2.1.1.45
   5-10-Methylenetetrahydrofolate + dUMP => Dihydrofolate + dTMP  (cytosol)
   Genes: gvg:HMPREF0421_20547

15. Thymidylate Kinase (rxn33672_c), EC 2.7.4.12, 2.7.4.13, 2.7.4.9
   dTMP + ATP + H+ <=> dTDP + ADP  (cytosol)
   Genes: gvg:HMPREF0421_20269

16. 5'-nucleotidase (dTMP) (rxn29955_c), EC 3.1.3.35, 3.1.3.5
   H2O + dTMP => Thymidine + Phosphate  (cytosol)
   Genes: bih:BIP78_1623

17. 5'-Nucleotidase (Dump) (rxn29956_c), EC 3.1.3.5
   H2O + dUMP => Deoxyuridine + Phosphate  (cytosol)
   Genes: bih:BIP78_1623

18. deoxyuridine:orthophosphate 2-deoxy-D-ribosyltransferase (rxn01799_c), EC 2.4.2.1, 2.4.2.23, 2.4.2.3
   Phosphate + Deoxyuridine <=> Uracil + deoxyribose-1-phosphate  (cytosol)
   Genes: psyt:DSAG12_03462

19. Uridine:Phosphate Alpha-D-Ribosyltransferase (rxn01366_c), EC 2.4.2.2, 2.4.2.3
   Phosphate + Uridine <=> Uracil + Ribose 1-phosphate  (cytosol)
   Genes: psyt:DSAG12_03462

20. UMP diphosphorylase (rxn29942_c), EC 2.4.2.9
   Uracil + PRPP => PPi + H+ + UMP  (cytosol)
   Genes: gvg:HMPREF0421_20089

21. Ump Kinase (rxn32095_c), EC 2.7.4.14, 2.7.4.22, 2.7.4.4
   ATP + H+ + UMP <=> ADP + UDP  (cytosol)
   Genes: ske:Sked_19860 or gvg:HMPREF0421_20809

22. Rxnqt-4150 (rxn31059_c), EC 3.1.3.5
   H2O + UMP => Uridine + Phosphate  (cytosol)
   Genes: bih:BIP78_1623

23. Deoxythymidine Triphosphate:Dna Deoxynucleotidyltransferase (Dna-Directed) (rxn05819_c), EC 2.7.7.7
   PPi => TTP  (cytosol)
   Genes: gvg:HMPREF0421_20519 or gvg:HMPREF0421_20270 or gvg:HMPREF0421_20779 or gvg:HMPREF0421_20562 or gvg:HMPREF0421_20127 or gvh:HMPREF9231_0826 or sti:Sthe_0940 or gvg:HMPREF0421_20044 or hho:HydHO_0530 or gvg:HMPREF0421_21184 or sphd:HY78_02190 or brm:Bmur_2247

24. ATP:pseudouridine 5'-phosphotransferase (rxn02375_c), EC 2.7.1.83
   Pseudouridine + ATP <=> Pseudouridine 5'-phosphate + ADP + H+  (cytosol)
   Genes: gvg:HMPREF0421_21148

25. OPRT (rxn38243_c), EC 2.4.2.10
   Orotidylic acid + PPi + H+ <=> PRPP + Orotate  (cytosol)
   Genes: bla:BLA_0674 or gvg:HMPREF0421_20753

26. (S)-Dihydroorotate:Nad+ Oxidoreductase (rxn01361_c), EC 1.3.1.14, 1.3.3.2
   S-Dihydroorotate + NAD <=> NADH + H+ + Orotate  (cytosol)
   Genes: gvg:HMPREF0421_20752

27. (S)-dihydroorotate:quinone oxidoreductase (rxn31423_c), EC 1.3.5.2
   Chinone + S-Dihydroorotate <=> Quinol + Orotate  (cytosol)
   Genes: gvg:HMPREF0421_20395

28. Polyribonucleotide:Phosphate Uridylyltransferase (rxn05843_c), EC 2.7.7.8
   Phosphate => UDP  (cytosol)
   Genes: gvg:HMPREF0421_20335

29. Polyribonucleotide:Phosphate Cytidylyltransferase (rxn05845_c), EC 2.7.7.8
   Phosphate => CDP  (cytosol)
   Genes: gvg:HMPREF0421_20335

30. Cytidylate Kinase (rxn27766_c), EC 2.7.4.14, 2.7.4.25
   ATP + CMP + H+ <=> ADP + CDP  (cytosol)
   Genes: ske:Sked_19860

31. ODCase (rxn38244_c), EC 4.1.1.23
   H+ + Orotidylic acid => CO2 + UMP  (cytosol)
   Genes: gvg:HMPREF0421_20750 or gvg:HMPREF0421_20759

32. CARBPSYN-RXN (rxn38060_c), EC 6.3.5.5
   H2CO3 + H2O + 2 ATP + L-Glutamine => Carbamoylphosphate + 2 ADP + Phosphate + L-Glutamate + 2 H+  (cytosol)
   Genes: gvg:HMPREF0421_20757 or gvg:HMPREF0421_20758 or haxi:HAALTHF_04080n

33. ASPCARBTRANS-RXN (rxn35448_c), EC 2.1.3.2
   L-Aspartate + Carbamoylphosphate => N-Carbamoyl-L-aspartate + Phosphate + H+  (cytosol)
   Genes: gvg:HMPREF0421_20748

34. Dihydroorotase (rxn35449_c), EC 3.5.2.3
   H+ + N-Carbamoyl-L-aspartate <=> H2O + S-Dihydroorotate  (cytosol)
   Genes: gvg:HMPREF0421_20749

35. 5'-Nucleotidase (Dcmp) (rxn29952_c), EC 3.1.3.-, 3.1.3.5
   H2O + dCMP => Deoxycytidine + Phosphate  (cytosol)
   Genes: bih:BIP78_1623

36. Cytidine-5'-Monophosphate Phosphohydrolase (rxn32982_c), EC 3.1.3.5, 3.1.3.91
   H2O + CMP => Cytidine + Phosphate  (cytosol)
   Genes: bih:BIP78_1623

37. P1,P4-Bis(5'-Uridyl)-Tetraphosphate Uridylohydrolase (rxn00714_c), EC 3.6.1.17
   UppppU + H2O => UTP + H+ + UMP  (cytosol)
   Genes: pas:Pars_2202

38. Cytidine-5'-Monophosphate Phosphoribohydrolase (rxn15049_c), EC 3.2.2.10
   H2O + CMP <=> Cytosine + alpha-D-Ribose 5-phosphate  (cytosol)
   Genes: prag:EKN56_03970

Genes: gvg:HMPREF0421_21084, gvg:HMPREF0421_20624, cst:CLOST_0588, hadh:FRZ61_49710, gvg:HMPREF0421_20398, gvg:HMPREF0421_21208, gvg:HMPREF0421_21258, gvh:HMPREF9231_0803, gvg:HMPREF0421_21209, gvg:HMPREF0421_20519, gvg:HMPREF0421_20270, gvg:HMPREF0421_20779, gvg:HMPREF0421_20562, gvg:HMPREF0421_20127, gvh:HMPREF9231_0826, sti:Sthe_0940, gvg:HMPREF0421_20044, hho:HydHO_0530, gvg:HMPREF0421_21184, sphd:HY78_02190, brm:Bmur_2247, gvg:HMPREF0421_21148, bla:BLA_0674, gvg:HMPREF0421_20753, gvg:HMPREF0421_21333, gvg:HMPREF0421_21332, mev:Metev_0772, gvg:HMPREF0421_20269, gvg:HMPREF0421_20335, gvg:HMPREF0421_20750, gvg:HMPREF0421_20759, gvg:HMPREF0421_20547, tvo:TVG1183005, tsm:ASU32_13775, cmr:Cycma_1744, gvg:HMPREF0421_20118, ske:Sked_19860, gvg:HMPREF0421_20809, gvg:HMPREF0421_20757, gvg:HMPREF0421_20758, haxi:HAALTHF_04080n, bih:BIP78_1623, gvg:HMPREF0421_20748, gvg:HMPREF0421_20752, pas:Pars_2202, gvg:HMPREF0421_20194, psyt:DSAG12_03462, gvg:HMPREF0421_20395, prag:EKN56_03970, gvg:HMPREF0421_20089, gvg:HMPREF0421_20749